Pentose phosphate pathway in Enterococcus faecalis TX0635 WH245
Subsystem of AGORA2 Enterococcus faecalis TX0635 WH245, a genome-scale metabolic model of Enterococcus faecalis TX0635 WH245, version 2.01. It holds 22 reactions and 18 genes.

- ATP + 2-deoxy-D-ribose -> 2-deoxy-D-ribose 5-phosphate(2-) + ADP + H+ in the cytosol. Deoxyribokinase (EC 2.7.1.15), encoded by UMA_RS04530. Rhea 30874; KEGG R02750; MetaNetX MNXR97781.
- 2-deoxy-D-ribose 5-phosphate(2-) <-> Acetaldehyde + Glyceraldehyde 3-phosphate in the cytosol. 2-Deoxy-D-ribose-5-phosphate acetaldehyde-lyase (EC 4.1.2.4), encoded by UMA_RS07260. MetaNetX MNXR50871.
- alpha-D-Ribose 5-phosphate + D-xylulose 5-phosphate(2-) <-> Glyceraldehyde 3-phosphate + Sedoheptulose 7-phosphate in the cytosol. Transketolase (EC 2.2.1.1), encoded by 749509.5.1486_42.peg. MetaNetX MNXR104868.
- D-Erythrose 4-phosphate + D-xylulose 5-phosphate(2-) <-> D-Fructose 6-phosphate + Glyceraldehyde 3-phosphate in the cytosol. Transketolase (EC 2.2.1.1), encoded by 749509.5.1486_42.peg. KEGG R01830; MetaNetX MNXR104869.
- ATP + Sedoheptulose 7-phosphate -> ADP + H+ + Sedoheptulose 1,7-bisphosphate in the cytosol. ATPSedoheptulose 7-phosphate 1-phosphotransferase (EC 2.7.1.11), encoded by UMA_RS11295. MetaNetX MNXR4174.
- Sedoheptulose 1,7-bisphosphate <-> Dihydroxyacetone phosphate + D-Erythrose 4-phosphate in the cytosol. Sedoheptulose 1,7-bisphosphate D-glyceraldehyde-3-phosphate-lyase (EC 4.1.2.13), encoded by UMA_RS12005. MetaNetX MNXR2186.
- 2-Deoxy-D-ribose 1-phosphate <-> 2-deoxy-D-ribose 5-phosphate(2-) in the cytosol. 2-Deoxy-D-Ribose 1-Phosphate 1, 5-Phosphomutase Ec:5.4.2.7, encoded by UMA_RS07300. MetaNetX MNXR4396.
- beta-D-glucose 6-phosphate + NADP+ <-> 6-phospho-D-glucono-1,5-lactone + H+ + NADPH in the cytosol. beta-D-Glucose-6-phosphateNADP+ 1-oxoreductase (EC 1.1.1.49), encoded by 749509.5.890_46.peg. MetaNetX MNXR2456.
- 6-phospho-D-glucono-1,5-lactone + H2O -> 6-Phospho-D-gluconate + H+ in the cytosol. 6-Phosphogluconolactonase (EC 3.1.1.31), encoded by 749509.5.1796_32.peg. Rhea 12559; KEGG R02035; MetaNetX MNXR102539.
- 6-Phospho-D-gluconate -> 2-Dehydro-3-deoxy-D-gluconate 6-phosphate + H2O in the cytosol. 6-phosphogluconate dehydratase (EC 4.2.1.12), no gene assigned. MetaNetX MNXR1874.
- 2-Dehydro-3-deoxy-D-gluconate 6-phosphate -> Glyceraldehyde 3-phosphate + Pyruvate in the cytosol. 2-dehydro-3-deoxy-phosphogluconate aldolase (EC 4.1.2.14), no gene assigned.
- 6-Phospho-D-gluconate + NADP+ -> CO2 + NADPH + D-ribulose 5-phosphate(2-) in the cytosol. Phosphogluconate Dehydrogenase (EC 1.1.1.351, 1.1.1.44), encoded by 749509.5.2968_18.peg or 749509.5.935_18.peg. Rhea 10119; KEGG R01528; MetaNetX MNXR100389.
- D-ribulose 5-phosphate(2-) <-> D-xylulose 5-phosphate(2-) in the cytosol. Ribulose 5-Phosphate 3-Epimerase (EC 5.1.3.1), encoded by UMA_RS13875 or UMA_RS05280. KEGG R01529; MetaNetX MNXR104083.
- alpha-D-Ribose 5-phosphate <-> D-ribulose 5-phosphate(2-) in the cytosol. Ribose-5-Phosphate Isomerase (EC 5.3.1.6), encoded by 749509.5.217_39.peg. MetaNetX MNXR104084.
- D-Glucose 6-phosphate + NADP+ -> 6-phospho-D-glucono-1,5-lactone + H+ + NADPH in the cytosol. glucose 6-phosphate dehydrogenase, encoded by 749509.5.890_46.peg.
- D-glucose [extracellular space] + H2O [extracellular space] + Ubiquinone-8 [cytosol] -> D-gluconate [extracellular space] + H+ [extracellular space] + Ubiquinol-8 [cytosol]. Glucose dehydrogenase (ubiquinone-8 as acceptor), no gene assigned. MetaNetX MNXR94190.
- ATP + D-gluconate -> 6-Phospho-D-gluconate + ADP + H+ in the cytosol. gluconokinase (EC 2.7.1.12), encoded by UMA_RS05780. Rhea 19436; KEGG R01737; MetaNetX MNXR100390.
- beta D-glucose + NAD+ <-> Gluconolactone + H+ + NADH in the cytosol. beta-D-Glucose:NAD+ 1-oxoreductase (EC 1.1.1.47), encoded by 749509.5.125_16.peg or 749509.5.2083_16.peg. MetaNetX MNXR14840.
- beta D-glucose + NADP+ <-> Gluconolactone + H+ + NADPH in the cytosol. beta-D-Glucose:NADP+ 1-oxoreductase (EC 1.1.1.47), encoded by 749509.5.125_16.peg or 749509.5.2083_16.peg. MetaNetX MNXR6068.
- alpha-D-Ribose 1-phosphate <-> alpha-D-Ribose 5-phosphate in the cytosol. Phosphopentomutase (EC 5.4.2.-, 5.4.2.2, 5.4.2.7), encoded by UMA_RS07300. MetaNetX MNXR103115.
- ATP + alpha-D-Ribose 5-phosphate <-> AMP + H+ + 5-Phospho-alpha-D-ribose 1-diphosphate in the cytosol. Phosphoribosylpyrophosphate Synthetase (EC 2.7.6.1), encoded by UMA_RS05470 or UMA_RS16460. MetaNetX MNXR103215.
- ATP + D-ribose -> ADP + H+ + alpha-D-Ribose 5-phosphate in the cytosol. Ribokinase (EC 2.7.1.15), encoded by UMA_RS04530. MetaNetX MNXR103431.

Genes: UMA_RS04530, UMA_RS07260, UMA_RS12005, 749509.5.890_46.peg, 749509.5.2968_18.peg, 749509.5.935_18.peg, UMA_RS05780, 749509.5.125_16.peg, 749509.5.2083_16.peg, UMA_RS11295, 749509.5.1796_32.peg, UMA_RS07300, UMA_RS05470, UMA_RS16460, UMA_RS13875, UMA_RS05280, 749509.5.217_39.peg, 749509.5.1486_42.peg